Methionine and cysteine metabolism in Escherichia coli O104 H4 str H112180280
Subsystem of AGORA2 Escherichia coli O104 H4 str H112180280, a genome-scale metabolic model of Escherichia coli O104 H4 str H112180280, version 2.01. It holds 30 reactions and 42 genes.

reaction | equation | compartment | EC | gene rule | PMID
HSST: homoserine O-succinyltransferase | L-homoserine + Succinyl-CoA -> CoA + O-Succinyl-L-homoserine | cytosol | 2.3.1.46 | 1042804.3.5115.peg | -
SHSL1r: O-succinylhomoserine lyase reversible | L-cysteine + O-Succinyl-L-homoserine <-> L-cystathionine + H+ + Succinate | cytosol | 4.2.99.9 | WP_001297633.1 or GQU_RS0224555 | -
CYSTL: cystathionine b-lyase | L-cystathionine + H2O -> L-homocysteine + Ammonium + Pyruvate | cytosol | 4.4.1.8 | 1042804.3.3480_18.peg | -
AHC: Adenosylhomocysteinase | S-Adenosyl-L-homocysteine + H2O <-> Adenosine + L-homocysteine | cytosol | 3.3.1.1 | WP_001007142.1 | -
CYSTS: Cystathionine Beta-Synthase | L-homocysteine + L-serine -> L-cystathionine + H2O | cytosol | 4.2.1.22 | 1042804.3.2301_5.peg or 1042804.3.2308_7.peg | -
METS: Methionine Synthase | 5-Methyltetrahydrofolate + L-homocysteine -> H+ + L-methionine + 5,6,7,8-Tetrahydrofolate | cytosol | 2.1.1.13 | 1042804.3.5107.peg | -
METAT: Methionine Adenosyltransferase | ATP + H2O + L-methionine -> S-Adenosyl-L-methionine + phosphate + Diphosphate | cytosol | 2.5.1.6 | GQU_RS2000000231185 or GQU_RS0218620 | -
5MTHCYST: Methyltransferase | 5 Methyltetrahydropteroyltri L glutamate + S-Adenosyl-L-homocysteine + H+ <-> S-Adenosyl-L-methionine + Tetrahydropteroyltri L glutamate | cytosol | 2.1.1.- | WP_000153961.1 or GQU_RS0223975 | -
AMETCMT: S-adenosyl-L-methionine:(S)-coclaurine-N-methyltransferase | S-Adenosyl-L-methionine + (S)-Coclaurine <-> S-Adenosyl-L-homocysteine + H+ + (S)-N-Methylcoclaurine | cytosol | - | WP_001286556.1 or GQU_RS0210435 | -
AHCYSNS_r: S-adenosylhomocysteine nucleosidase reversible | S-Adenosyl-L-homocysteine + H2O <-> Adenine + S-Ribosyl-L-homocysteine | cytosol | 3.2.2.9 | GQU_RS0202370 and GQU_RS0202370 | -
RHCCE: S-ribosylhomocysteine cleavage enzyme | S-Ribosyl-L-homocysteine -> 4,5-dihydroxy-2,3-pentanedione + L-homocysteine | cytosol | 4.4.1.21 | WP_001130210.1 or GQU_RS0217230 | -
MTHPTGHM: 5 methyltetrahydropteroyltriglutamate homocysteine S methyltransferase | 5 Methyltetrahydropteroyltri L glutamate + L-homocysteine -> L-methionine + Tetrahydropteroyltri L glutamate | cytosol | 2.1.1.14 | 1042804.3.4913_18.peg | -
METGL: methionine g lyase | H2O + L-methionine -> 2-Oxobutanoate + Methanethiol + Ammonium | cytosol | 4.4.1.11 | GQU_RS0213320 | -
SHSL4r: O-succinylhomoserine lyase (elimination), reversible | H2O + O-Succinyl-L-homoserine <-> 2-Oxobutanoate + H+ + Ammonium + Succinate | cytosol | 4.2.99.9 | WP_001297633.1 or GQU_RS0224555 | -
METML: L-methionine methanethiol-lyase | L-methionine <-> 2-Aminobut-2-enoate + Methanethiol | cytosol | - | GQU_RS0213320 | -
METSOXR1r: L-methionine-S-oxide reductase, reversible | L-Methionine Sulfoxide + Reduced thioredoxin <-> H2O + L-methionine + Oxidized thioredoxin | cytosol | 1.8.4.13, 1.8.4.14 | GQU_RS0200605 | -
CYSS3r: cysteine synthase (Thiosulfate) | O-Acetyl-L-serine + Reduced thioredoxin + thiosulfate(2-) <-> Acetate + L-cysteine + H+ + Sulfite + Oxidized thioredoxin | cytosol | 2.5.1.47 | GQU_RS0216015 | -
CYSDS: Cysteine Desulfhydrase | L-cysteine + H2O -> Hydrogen sulfide + Ammonium + Pyruvate | cytosol | 4.4.1.1 | GQU_RS0219445 or WP_001315867.1 | -
CYSS: cysteine synthase | O-Acetyl-L-serine + Hydrogen sulfide -> Acetate + L-cysteine + H+ | cytosol | 2.5.1.47 | 1042804.3.2301_5.peg or 1042804.3.2308_7.peg | -
CYSTA: Cysteine Transaminase | 2-Oxoglutarate + L-cysteine <-> L-glutamate + 3-mercaptopyruvate | cytosol | 2.6.1.1, 2.6.1.3 | WP_000612044.1 | -
UNK3: 2-keto-4-methylthiobutyrate transamination | 2-keto-4-methylthiobutyrate + L-glutamate -> 2-Oxoglutarate + L-methionine | cytosol | 2.6.1.5, 2.6.1.57 | GQU_RS0204565 | -
HMR_6515: 3-Mercaptopyruvate:Cyanide Sulfurtransferase | 3-mercaptopyruvate + Sulfite -> Pyruvate + thiosulfate(2-) | cytosol | 2.8.1.2 | WP_000951213.1 or GQU_RS0205700 | -
SLBSL: 3-sulfolactate bisulfite-lyase | 3-Sulfolactate <-> H+ + Pyruvate + Sulfite | cytosol | - | WP_001237796.1 or GQU_RS0211375 | -
MCLOR: 3-Mercaptolactate:NAD+ Oxidoreductase | 3-Mercaptolactate + NAD+ <-> H+ + 3-mercaptopyruvate + NADH | cytosol | 1.1.1.27 | GQU_RS0222550 | -
MCPST: 3-Mercaptopyruvate Sulfurtransferase | hydrogen cyanide + 3-mercaptopyruvate -> H+ + Pyruvate + thiocyanate | cytosol | 2.8.1.2 | GQU_RS0205700 or WP_000951213.1 | -
METB1: O-Acetyl-L-homoserine succinate-lyase (adding cysteine) | O-Acetyl-L-homoserine + L-cysteine -> Acetate + L-cystathionine + H+ | cytosol | 2.5.1.48 | 1042804.3.4799.peg | -
AMTH3A3CPT: S-adenosyl-L-methionine:S-adenosyl-L-methionine 3-amino-3-carboxypropyltransferase | 3 S-Adenosyl-L-methionine <-> 3 5-Methylthioadenosine + 4 H+ + Nicotianamine | cytosol | - | GQU_RS0216015 | -
RE3009C | Phosphoadenosine phosphosulfate + Reduced thioredoxin -> 2 H+ + adenosine 3,5-bismonophosphate(4-) + Sulfite + Oxidized thioredoxin | cytosol | - | (unknown gene and GQU_RS0217650) or (WP_000526492.1 or WP_000213043.1) | -
SERATi: Serine acetyltransferase (EC 2.3.1.30) | Acetyl-CoA + L-serine -> O-Acetyl-L-serine + CoA | cytosol | 2.3.1.30 | 1042804.3.1468_1.peg or 1042804.3.2845_1.peg or 1042804.3.3821_4.peg | -
r0060: L-Serine Ammonia-Lyase Ec:4.3.1.17 | L-serine -> Ammonium + Pyruvate | cytosol | 4.3.1.17 | WP_000624298.1 or WP_000622115.1 or ((GQU_RS0212465 or GQU_RS0217830 or GQU_RS0219940) and (GQU_RS0219940 or GQU_RS0212465 or GQU_RS0217830)) | -